BF_BR (itsamit/BovineGut): Polycyclic aromatic hydrocarbon degradation
Organism: an organism or community that the file does not name
5 reactions and 3 genes.
The model file names no subsystems; reactions are grouped by the subsystem or pathway that their identifiers have in BiGG, VMH, KEGG or MetaCyc, so a group may be only a fragment of its pathway.

- 1-Hydroxy-2-naphthaldehyde + H2O + NAD <-> 1-Hydroxy-2-naphthoate + NADH + 2 H+ in the c0br. rxn03921 (EC 1.2.1.-), encoded by fig|6666666.1104739.peg.1038.
- o-Formylbenzoic acid + H2O + NAD <-> Phthalate + NADH + 2 H+ in the c0br. 2 formylbenzoate NAD plus oxidoreductase (EC 1.2.1.78), encoded by fig|6666666.1104739.peg.1038.
- 1-Hydroxy-2-naphthaldehyde + H2O + NAD <-> 1-Hydroxy-2-naphthoate + NADH + 2 H+ in the c0bf. rxn03921 (EC 1.2.1.-), encoded by fig|6666666.1032887.peg.18.
- 2-Hydroxy-6-oxo-6-(2-carboxyphenyl)-hexa-2,4-dienoate + H2O <-> Phthalate + H+ + Oxopent-4-enoate in the c0bf. rxn07609 (EC 3.7.1.-), encoded by fig|6666666.1032887.peg.2174.
- o-Formylbenzoic acid + H2O + NAD <-> NADH + 2 H+ + Phthalate in the c0bf. 2 formylbenzoate NAD plus oxidoreductase (EC 1.2.1.78), encoded by fig|6666666.1032887.peg.18.